Generated by homology with MetaCyc database (JunGeng/Microbiota-D3): TCA cycle II (plants and fungi)
Organism: Pyramidobacter piscolens W5455
3 reactions and 3 genes.

- (S)-malate <-> fumarate + H2O in the system. fumarase;fumarate hydratase;fumarase C;fumarase A;fumarase B (EC 4.2.1.2), encoded by WP_009164555.1. Rhea 12463; KEGG R01082.
- 2-oxoglutarate + coenzyme A + NAD+ -> CO2 + NADH + succinyl-CoA in the system. 2-ketoglutarate dehydrogenase;dihydrolipoamide dehydrogenase;2-oxoglutarate dehydrogenase, encoded by WP_009164422.1. Rhea 27787; KEGG R08549.
- ETR-Quinones + succinate -> ETR-Quinols + fumarate in the system. succinate dehydrogenase (quinone) (EC 1.3.5.1), encoded by WP_009166219.1. Rhea 40524.

Genes: WP_009164555.1, WP_009164422.1, WP_009166219.1